Bacterial chemotaxis - Sphingobium sp. WTD-1
KEGG pathway spwt02030
Organism: Sphingobium sp. WTD-1 (Prokaryotes > Bacteria > Alphaproteobacteria > Sphingobium)
Projected from a reference pathway through KEGG orthologs, so not all of it need apply to this organism.
Only part of this genome's gene assignments is listed here.
Class: Cellular Processes > Cell motility

Interactions and regulation (reference wiring, genes placed by orthology)
* Key: -> activation, -| inhibition, => induced expression, =| repressed expression, --- binding, -+- dissociation, ..> indirect effect, -/- lost interaction, ... state change.
* the complex of fliN + fliG ..> N6H05_10485 [motA]

Genes
* fliG (N6H05_10555): flagellar motor switch protein FliG [K02410]
* fliN (N6H05_10590): flagellar motor switch protein FliN [K02417]
* N6H05_10485: MotA/TolQ/ExbB proton channel family protein [K02556]
* N6H05_24095: chemotaxis protein CheA [K03407; EC 2.7.13.3]
